8-amino-7-oxononanoate biosynthesis I in an organism or community that the file does not name
Subsystem of iSMUL-20150609-smul33 (euba/BacArena), a genome-scale metabolic model of an organism or community that the file does not name. It holds 11 reactions and 9 genes.

1. malonyl-[acyl-carrier protein] O-methyltransferase EC-2.1.1.197
   a malonyl-[acp] + S-adenosyl-L-methionine → S-adenosyl-L-homocysteine + a malonyl-[acp] methyl ester  (cytosol)

2. beta-ketoacyl-[acyl-carrier-protein] synthase I EC-2.3.1.41
   a malonyl-[acp] + H+ + a malonyl-[acp] methyl ester → CO2 + a holo-[acyl-carrier protein] + a 3-oxo-glutaryl-[acp] methyl ester  (cytosol)
   Genes: SMUL_0308

3. 3-oxoacyl-[acyl-carrier-protein] reductase EC-1.1.1.100
   H+ + a 3-oxo-glutaryl-[acp] methyl ester + NADPH → NADP+ + a 3R-hydroxyglutaryl-[acp] methyl ester  (cytosol)
   Genes: SMUL_3179 or SMUL_2929 or SMUL_2528 or SMUL_1699 or SMUL_1469

4. 3-hydroxyacyl-[acyl-carrier-protein] dehydratase EC-4.2.1.59
   a 3R-hydroxyglutaryl-[acp] methyl ester → H2O + an enoylglutaryl-[acp] methyl ester  (cytosol)
   Genes: SMUL_0245

5. enoyl-[acyl-carrier-protein] reductase (NADH) EC-1.3.1.9
   NADH + H+ + an enoylglutaryl-[acp] methyl ester → NAD+ + a glutaryl-[acp] methyl ester  (cytosol)
   Genes: SMUL_0580

6. beta-ketoacyl-[acyl-carrier-protein] synthase I EC-2.3.1.41
   a glutaryl-[acp] methyl ester + H+ + a malonyl-[acp] → CO2 + a 3-oxo-pimeloyl-[acp] methyl ester + a holo-[acyl-carrier protein]  (cytosol)

7. 3-oxoacyl-[acyl-carrier-protein] reductase EC-1.1.1.100
   H+ + NADPH + a 3-oxo-pimeloyl-[acp] methyl ester → NADP+ + a 3R-hydroxypimeloyl-[acp] methyl ester  (cytosol)
   Genes: SMUL_3179 or SMUL_2929 or SMUL_2528 or SMUL_1699 or SMUL_1469

8. 3-hydroxyacyl-[acyl-carrier-protein] dehydratase EC-4.2.1.59
   a 3R-hydroxypimeloyl-[acp] methyl ester → an enoylpimeloyl-[acp] methyl ester + H2O  (cytosol)
   Genes: SMUL_0245

9. enoyl-[acyl-carrier-protein] reductase (NADH) EC-1.3.1.9
   NADH + H+ + an enoylpimeloyl-[acp] methyl ester → a pimeloyl-[acp] methyl ester + NAD+  (cytosol)
   Genes: SMUL_0580

10. pimelyl-[acyl-carrier protein] methyl ester esterase EC-3.1.1.85
   a pimeloyl-[acp] methyl ester + H2O → H+ + a pimeloyl-[acp] + methanol  (cytosol)

11. 8-amino-7-oxononanoate synthase EC-2.3.1.47
   L-alanine + H+ + a pimeloyl-[acp] → CO2 + 8-amino-7-oxononanoate + a holo-[acyl-carrier protein]  (cytosol)
   Genes: SMUL_2305